One subsystem of iTT548 (Fxe/biomodels), a genome-scale metabolic model of an organism or community that the file does not name: 4 reactions and 2 genes.

- 2 S-Adenosyl-L-methionine (SAM) + 2 Sulfur + Octanoyl-[acp] => 2 L-Methionine + 2 5'-Deoxyadenosine + Lipoyl-[acp] in the cytoplasm. octanoyl-[acp]:sulfur sulfurtransferase (EC 2.8.1.8), encoded by TTC1747.
- Lipoyl-[acp] + Apoprotein => Protein N6-(lipoyl)lysine + Acyl-carrier protein (ACP) in the cytoplasm. lipoyl-[acp]:protein N6-lipoyltransferase (EC 2.3.1.181), encoded by TTC1746.
- Octanoyl-[acp] + Apoprotein => Protein N6-(octanoyl)lysine + Acyl-carrier protein (ACP) in the cytoplasm. octanoyl-[acp]:protein N6-octanoyltransferase (EC 2.3.1.181), encoded by TTC1746.
- 2 S-Adenosyl-L-methionine (SAM) + 2 Sulfur + Protein N6-(octanoyl)lysine => 2 L-Methionine + 2 5'-Deoxyadenosine + Protein N6-(lipoyl)lysine in the cytoplasm. protein N6-(octanoyl)lysine:sulfur sulfurtransferase (EC 2.8.1.8), encoded by TTC1747.

Genes: TTC1747, TTC1746

Subsystem: Lipoic acid metabolism